results_no_weight_file (opencobra/cobratoolbox): pyrethrin I biosynthesis
Organism: Escherichia coli str. K-12 substr. MG1655
3 reactions.
The model file names no subsystems; reactions are grouped by the subsystem or pathway that their identifiers have in BiGG, VMH, KEGG or MetaCyc, so a group may be only a fragment of its pathway.

1. dimethylallyl-diphosphate:dimethylallyl-diphosphatedimethylallyltransferase (chrysanthemyl-diphosphate-forming) (R08948)
   2 dmpp ⇌ Diphosphate + Chrysanthemyl diphosphate  (cytosol)

2. dimethylallyl-diphosphate:dimethylallyl-diphosphatedimethylallyltransferase (chrysanthemyl-diphosphate-forming) (R08948_e)
   2 dmpp ⇌ Diphosphate + Chrysanthemyl diphosphate  (extracellular space)

3. dimethylallyl-diphosphate:dimethylallyl-diphosphatedimethylallyltransferase (chrysanthemyl-diphosphate-forming) (R08948_p)
   2 dmpp ⇌ Diphosphate + Chrysanthemyl diphosphate  (periplasm)